One subsystem of SRR9220394.asm1 (Gibbons-Lab/2021_microbiome_course_data), a genome-scale metabolic model of an organism or community that the file does not name: 50 reactions and 21 genes.
The model file names no subsystems; reactions are grouped by the subsystem or pathway that their identifiers have in BiGG, VMH, KEGG or MetaCyc, so a group may be only a fragment of its pathway.

1. Adenylate kinase (Inorganic triphosphate), EC 2.7.4.3
   AMP + Inorganic triphosphate ⇌ ADP + Diphosphate  (cytosol)
   Genes: k141_1287_23
   MetaNetX MNXR95451

2. Adenylate kinase (Inorganic triphosphate)
   AMP + Inorganic triphosphate ⇌ ADP + Diphosphate  (cytosol)
   Genes: k141_1287_23

3. ADPribose diphosphatase
   ADPribose + H2O → AMP + Alpha-D-Ribose 5-phosphate + 2 H+  (cytosol)
   Genes: k141_35_4

4. NCAIR synthetase and NCAIR mutase
   5-amino-1-(5-phospho-D-ribosyl)imidazole + ATP + Bicarbonate → 5-amino-1-(5-phospho-D-ribosyl)imidazole-4-carboxylate + ADP + H+ + Phosphate  (cytosol)
   Genes: k141_1216_73 and k141_1216_74

5. ATP pyridoxal 5'-phosphotransferase
   ATP + Pyridoxamine → ADP + Pyridoxamine 5'-phosphate + H+  (cytosol)
   Genes: k141_175_137

6. Carbamate kinase
   ATP + CO2 + Ammonium → ADP + Carbamoyl phosphate + 2 H+  (cytosol)
   Genes: k141_473_35

7. Aspartate carbamoyltransferase
   L-Aspartate + Carbamoyl phosphate → N-Carbamoyl-L-aspartate + H+ + Phosphate  (cytosol)
   Genes: k141_172_11

8. DTTP cytidine 5'-phosphotransferase
   Cytidine + DTTP ⇌ CMP + DTDP + H+  (cytosol)
   Genes: k141_281_49

9. NAD kinase dTTP
   DTTP + NAD+ ⇌ DTDP + NADP+ + H+  (cytosol)
   Genes: k141_1021_39

10. CMP deaminase, EC 3.5.4.12
   CMP + H2O + H+ → Ammonium + UMP  (cytosol)
   Genes: k141_1216_34
   MetaNetX MNXR96803

11. CTP synthase  NH3, EC 6.3.4.2
   ATP + Ammonium + UTP → ADP + CTP + 2 H+ + Phosphate  (cytosol)
   Genes: k141_375_9
   Rhea 16597, 16598; KEGG R00571; MetaNetX MNXR96944

12. Cytidine kinase (ATP)
   ATP + Cytidine → ADP + CMP + H+  (cytosol)
   Genes: k141_281_49

13. Cytidine kinase (GTP)
   Cytidine + GTP → CMP + GDP + H+  (cytosol)
   Genes: k141_281_49

14. Cytidylate kinase (dCMP,dGTP)
   Cytidine + DGTP ⇌ CMP + DGDP + H+  (cytosol)
   Genes: k141_281_49

15. DATP cytidine 5'-phosphotransferase
   Cytidine + DATP → CMP + DADP + H+  (cytosol)
   Genes: k141_281_49

16. Deoxyadenosine kinase
   ATP + Deoxyadenosine → ADP + DAMP + H+  (cytosol)
   Genes: k141_691_5

17. DATP uridine 5'-phosphotransferase
   DATP + Uridine → DADP + UMP + H+  (cytosol)
   Genes: k141_281_49

18. DCTP cytidine 5'-phosphotransferase
   Cytidine + DCTP → CMP + DCDP + H+  (cytosol)
   Genes: k141_281_49

19. ATP deoxyguanosine 5'-phosphotransferase
   ATP + Deoxyguanosine → ADP + DGMP + H+  (cytosol)
   Genes: k141_691_5

20. DGTP uridine 5'-phosphotransferase
   DGTP + Uridine → DGDP + UMP + H+  (cytosol)
   Genes: k141_281_49

21. Dihydoorotic acid dehydrogenase NAD
   (S)-Dihydroorotate + NAD+ → H+ + NADH + Orotate  (cytosol)
   Genes: k141_172_6 and k141_172_7

22. Deoxyribokinase
   ATP + Deoxyribose → 2-Deoxy-D-ribose 5-phosphate + ADP + H+  (cytosol)
   Genes: k141_158_17

23. DTTP uridine 5'-phosphotransferase
   DTTP + Uridine → DTDP + UMP + H+  (cytosol)
   Genes: k141_281_49

24. DUTP cytidine 5'-phosphotransferase
   Cytidine + DUTP → CMP + DUDP + H+  (cytosol)
   Genes: k141_281_49

25. Deoxyuridine phosphorylase
   Deoxyuridine + Phosphate ⇌ 2-Deoxy-D-ribose 1-phosphate + Uracil  (cytosol)
   Genes: k141_1262_14 or k141_1262_23

26. Purine-nucleoside phosphorylase (Deoxyadenosine)
   Deoxyadenosine + Phosphate ⇌ 2-Deoxy-D-ribose 1-phosphate + Adenine  (cytosol)
   Genes: k141_1262_14

27. Purine-nucleoside phosphorylase (Deoxyguanosine)
   Deoxyguanosine + Phosphate ⇌ 2-Deoxy-D-ribose 1-phosphate + Guanine  (cytosol)
   Genes: k141_1262_14

28. Purine-nucleoside phosphorylase (Deoxyinosine)
   Deoxyinosine + Phosphate ⇌ 2-Deoxy-D-ribose 1-phosphate + Hypoxanthine  (cytosol)
   Genes: k141_1262_14

29. Purine-nucleoside phosphorylase (Inosine)
   Inosine + Phosphate ⇌ Hypoxanthine + Alpha-D-Ribose 1-phosphate  (cytosol)
   Genes: k141_1262_14

30. Purine-nucleoside phosphorylase (Adenosine)
   Adenosine + Phosphate ⇌ Adenine + Alpha-D-Ribose 1-phosphate  (cytosol)
   Genes: k141_1262_14

31. Purine-nucleoside phosphorylase (Xanthosine)
   Phosphate + Xanthosine ⇌ Alpha-D-Ribose 1-phosphate + Xanthine  (cytosol)
   Genes: k141_1262_14

32. Pyrimidine-nucleoside phosphorylase (cytosine)
   Cytidine + Phosphate ⇌ Cytosine + Alpha-D-Ribose 1-phosphate  (cytosol)
   Genes: k141_1262_23

33. DUTP uridine 5'-phosphotransferase
   DUTP + Uridine → DUDP + UMP + H+  (cytosol)
   Genes: k141_281_49

34. Glutamyl-tRNA synthetase
   ATP + L-Glutamate + TRNA (Glu) → AMP + L-Glutamyl-tRNA(Glu) + Diphosphate  (cytosol)
   Genes: k141_342_6

35. 5-Methylcytosine aminohydrolase, EC 3.5.4.1
   5-Methylcytosine + H2O + H+ → Ammonium + Thymine  (cytosol)
   Genes: k141_1057_44
   Rhea 30759, 30760; KEGG R01411; MetaNetX MNXR101425

36. Nucleoside triphosphate pyrophosphorylase (ditp)
   DITP(4-) + H2O → DIMP C10H12N4O7P + Diphosphate + H+  (cytosol)
   Genes: k141_350_12

37. Nucleoside triphosphate pyrophosphorylase (xtp)
   H2O + XTP → Diphosphate + Xanthosine 5'-phosphate + H+  (cytosol)
   Genes: k141_350_12

38. Nucleoside triphosphate pyrophosphorylase (dgtp)
   DGTP + H2O → DGMP + Diphosphate + H+  (cytosol)
   Genes: k141_350_12

39. Nucleoside triphosphate pyrophosphorylase (gtp)
   GTP + H2O → GMP + Diphosphate + H+  (cytosol)
   Genes: k141_350_12

40. Nucleoside triphosphate pyrophosphorylase (utp)
   H2O + UTP → Diphosphate + UMP + H+  (cytosol)
   Genes: k141_350_12

41. Nucleoside triphosphate pyrophosphorylase (itp)
   H2O + ITP → IMP + Diphosphate + H+  (cytosol)
   Genes: k141_350_12

42. Purine-nucleoside phosphorylase (Guanosine)
   Guanosine + Phosphate → Guanine + Alpha-D-Ribose 1-phosphate  (cytosol)
   Genes: k141_1262_14

43. Pyrimidine-nucleoside phosphorylase (uracil)
   Phosphate + Uridine → Alpha-D-Ribose 1-phosphate + Uracil  (cytosol)
   Genes: k141_1262_23

44. UTP cytidine 5'-phosphotransferase
   Cytidine + UTP → CMP + UDP + H+  (cytosol)
   Genes: k141_281_49

45. DCTP uridine 5'-phosphotransferase
   DCTP + Uridine → DCDP + UMP + H+  (cytosol)
   Genes: k141_281_49

46. UTP uridine 5'-phosphotransferase
   Uridine + UTP → UDP + UMP + H+  (cytosol)
   Genes: k141_281_49

47. Uridine kinase (ATP:Uridine)
   ATP + Uridine → ADP + UMP + H+  (cytosol)
   Genes: k141_281_49

48. Uridine kinase (GTP:Uridine)
   GTP + Uridine → GDP + UMP + H+  (cytosol)
   Genes: k141_281_49

49. Uridine kinase (ITP:Uridine)
   ITP + Uridine → IDP + UMP + H+  (cytosol)
   Genes: k141_281_49

50. ITP cytidine 5'-phosphotransferase
   Cytidine + ITP → CMP + IDP + H+  (cytosol)
   Genes: k141_175_78

Subsystem: Nucleotide Metabolism